L.1528 (cdanielmachado/yeast_36_strains): Transport, Nuclear
Organism: Saccharomyces cerevisiae S288C
28 reactions.
The model file names no subsystems; reactions are grouped by the subsystem or pathway that their identifiers have in BiGG, VMH, KEGG or MetaCyc, so a group may be only a fragment of its pathway.

- Acetyl-CoA [cytosol] <=> Acetyl-CoA [nucleus]. Acetyl CoA transport  nuclear, no gene assigned.
- 2-Oxoglutarate [cytosol] + H+ [cytosol] <=> 2-Oxoglutarate [nucleus] + H+ [nucleus]. 2 oxoglutarate nuclear transport via proton symport, no gene assigned.
- AMP [nucleus] <=> AMP [cytosol]. AMP transport via diffusion  cytosol to nucleus, no gene assigned.
- N-Carbamoyl-L-aspartate [nucleus] <=> N-Carbamoyl-L-aspartate [cytosol]. N carbomoyl L aspartate transport  diffusion, no gene assigned.
- Carbamoyl phosphate [cytosol] <=> Carbamoyl phosphate [nucleus]. Carbamoyl phosphate nuclear transport via diffusion, no gene assigned.
- CDP [cytosol] <=> CDP [nucleus]. CDP nuclear transport, no gene assigned.
- CO2 [nucleus] <=> CO2 [cytosol]. CO2 nuclear transport via diffusion, no gene assigned.
- CoA [cytosol] <=> CoA [nucleus]. Coenzyme A transport  nuclear, no gene assigned.
- DADP [cytosol] <=> DADP [nucleus]. DADP nuclear transport, no gene assigned.
- DCDP [cytosol] <=> DCDP [nucleus]. DCDP nuclear transport, no gene assigned.
- DGDP [cytosol] <=> DGDP [nucleus]. DGDP nuclear transport, no gene assigned.
- DUMP [cytosol] <=> DUMP [nucleus]. DUMP nuclear transport, no gene assigned.
- GDP [cytosol] <=> GDP [nucleus]. GDP nuclear transport, no gene assigned.
- L-Glutamine [cytosol] + H+ [cytosol] <=> L-Glutamine [nucleus] + H+ [nucleus]. Glutamine nuclear transport via proton symport, no gene assigned.
- L-Glutamate [cytosol] + H+ [cytosol] <=> L-Glutamate [nucleus] + H+ [nucleus]. Glutamate nuclear transport via proton symport, no gene assigned.
- Hydrogen peroxide [cytosol] <=> Hydrogen peroxide [nucleus]. Hydrogen peroxide nuclear transport, no gene assigned.
- H2O [nucleus] <=> H2O [cytosol]. H2O transport  nuclear, no gene assigned.
- Bicarbonate [cytosol] <=> Bicarbonate [nucleus]. Bicarbonate nuclear transport via diffusion, no gene assigned.
- 1D myo Inositol 1 4 5 trisphosphate [cytosol] <=> 1D myo Inositol 1 4 5 trisphosphate [nucleus]. 1D myo Inositol 1 4 5 trisphosphate nuclear transport via diffusion, no gene assigned.
- Myo-Inositol hexakisphosphate [cytosol] <=> Myo-Inositol hexakisphosphate [nucleus]. Inositol hexakisphosphate nuclear transport  diffusion, no gene assigned.
- NAD+ [nucleus] <=> NAD+ [cytosol]. NAD transport  nuclear through pores, no gene assigned.
- Ammonium [cytosol] <=> Ammonium [nucleus]. Ammonia nuclear transport, no gene assigned.
- H+ [cytosol] + Phosphate [cytosol] <=> H+ [nucleus] + Phosphate [nucleus]. Phosphate nuclear transport via proton symport, no gene assigned.
- Phosphatidyl 1D myo inositol yeast specific [cytosol] <=> Phosphatidyl 1D myo inositol yeast specific [nucleus]. Phosphatidyl 1D myo insoitol nuclear transport  yeast specific, no gene assigned.
- Phosphatidyl 1D myo 4 inositol yeast specific [cytosol] <=> Phosphatidyl 1D myo 4 inositol yeast specific [nucleus]. Phosphatidyl 1D myo 4 inositol nuclear transport  yeast specific, no gene assigned.
- UMP [cytosol] <=> UMP [nucleus]. UMP nuclear transport, no gene assigned.
- L-Aspartate [cytosol] + H+ [cytosol] <=> L-Aspartate [nucleus] + H+ [nucleus]. Aspartate nuclear transport via proton symport, no gene assigned.
- L-Aspartate [nucleus] <=> L-Aspartate [cytosol]. L aspartate nuclear transport via diffusion, no gene assigned.